Monoterpenoid biosynthesis in an organism or community that the file does not name
Subsystem of Automatically generated from KEGG database (eljungqvist/eciGEL), a genome-scale metabolic model of an organism or community that the file does not name. It holds 4 reactions and 2 genes.

1. (R)-ipsdienol:NADP+ oxidoreductase (R10919), EC 1.1.1.386
   NADP+ + (R)-Ipsdienol → NADPH + H+ + Ipsdienone  (cytosol)
   Genes: IB49_15245
   Note: Included by getKEGGModelForOrganism (using HMMs)

2. (R)-ipsdienol:NADP+ oxidoreductase (reversible) (R10919_REV), EC 1.1.1.386
   NADPH + H+ + Ipsdienone → NADP+ + (R)-Ipsdienol  (cytosol)
   Genes: IB49_15245
   Note: Included by getKEGGModelForOrganism (using HMMs)

3. 8-oxogeranial:NAD(P)+ oxidoreductase (cyclizing, cis-trans-nepetalactol forming) (R12175), EC 1.3.1.99
   NADPH + H+ + (6E)-8-Oxogeranial → NADP+ + cis-trans-Nepetalactol  (cytosol)
   Genes: IB49_09520
   Note: Included by getKEGGModelForOrganism (using HMMs)

4. 8-oxogeranial:NAD(P)+ oxidoreductase (cyclizing, cis-trans-nepetalactol forming) (reversible) (R12175_REV), EC 1.3.1.99
   NADP+ + cis-trans-Nepetalactol → NADPH + H+ + (6E)-8-Oxogeranial  (cytosol)
   Genes: IB49_09520
   Note: Included by getKEGGModelForOrganism (using HMMs)